One subsystem of L_lactis_310 (DriesClose/Validation-PaRMMoSaHN), a genome-scale metabolic model of an organism or community that the file does not name: 6 reactions and 2 genes.

1. S-Adenosyl-L-homocysteine homocysteinylribohydrolase, EC 3.2.2.9
   H2O + S-Adenosyl-homocysteine <-> Adenine + S-Ribosylhomocysteine  (cytosol)
   Genes: MAHDIM_10920
   KEGG R00194; MetaNetX MNXR95625

2. Methylthioadenosine methylthioribohydrolase, EC 3.2.2.9, 3.2.2.16
   H2O + 5-Methylthioadenosine <-> Adenine + 5-Methylthio-D-ribose  (cytosol)
   Genes: MAHDIM_10920
   KEGG R01401; MetaNetX MNXR101744

3. 5'-deoxyadenosine nuclosidase, EC 3.2.2.9
   H2O + 5'-Deoxyadenosine <-> Adenine + 5'-deoxyribose  (cytosol)
   Genes: MAHDIM_10920
   MetaNetX MNXR95069

4. 5'-deoxyadenosine nuclosidase, EC 3.2.2.9
   H2O + 5'-Deoxyadenosine <-> Adenine + 5-Deoxy-D-ribose  (cytosol)
   Genes: MAHDIM_10920
   MetaNetX MNXR95069

5. S-(5-deoxy-D-ribos-5-yl)-L-homocysteine homocysteine-lyase, EC 4.4.1.21, 3.13.1.2
   H2O + S-Ribosylhomocysteine <-> Homocysteine + D-Ribose  (cytosol)
   Genes: MAHDIM_01955

6. S-ribosylhomocysteine lyase, EC 4.4.1.21, 3.13.1.2
   S-Ribosylhomocysteine <-> Homocysteine + 4-5-dihydroxy-2-3-pentanedione  (cytosol)
   Genes: MAHDIM_01955
   KEGG R01291; MetaNetX MNXR104026

Genes: MAHDIM_10920, MAHDIM_01955

Subsystem: autoinducer AI-2 biosynthesis I